Organism: Rattus norvegicus
Category: Metabolic

Description
A triglyceride (TG, triacylglycerol, TAG, or triacylglyceride) is an ester derived from glycerol and three fatty acids. Triglycerides are the main constituents of body fat in humans and other animals, as well as vegetable fat. They are also present in the blood to enable the bidirectional transference of adipose fat and blood glucose from the liver, and are a major component of human skin oils (Wikipedia). De novo biosynthesis of triglycerides is also known as the phosphatidic acid pathway, and it is mainly associated with the liver and adipose tissue. All membrane-localized enzymes are coloured dark green in the image. First, dihydroxyacetone phosphate (or glycerone phosphate) from glycolysis is used by the cytosolic enzyme glycerol-3-phosphate dehydrogenase [NAD(+)] to synthesize sn-glycerol 3-phosphate. Second, the mitochondrial outer membrane enzyme glycerol-3-phosphate acyltransferase esterifies an acyl-group to the sn-1 position of sn-glycerol 3-phosphate to form 1-acyl-sn-glycerol 3-phosphate (lysophosphatidic acid or LPA). The next three steps are localized to the endoplasmic reticulum membrane. The enzyme 1-acyl-sn-glycerol-3-phosphate acyltransferase converts LPA into phosphatidic acid (1,2-diacyl-sn-glycerol 3-phosphate) by esterifying an acyl-group to the sn-2 position of the glycerol backbone. Next, magnesium-dependent phosphatidate phosphatase catalyzes the conversion of phosphatidic acid into diacylglycerol. Last, the enzyme diacylglycerol O-acyltransferase synthesizes triacylglycerol from diacylglycerol and a fatty acyl-CoA.

Reactions
1. NADH + Dihydroxyacetone phosphate + Hydrogen Ion => NAD + Glycerol 3-phosphate; enzyme: Glycerol-3-phosphate dehydrogenase [NAD(+)], cytoplasmic (Gpd1l)
2. gamma-Linolenoyl-CoA + Glycerol 3-phosphate => Coenzyme A + LPA(18:3(6Z,9Z,12Z)/0:0); enzyme: Glycerol-3-phosphate acyltransferase 2, mitochondrial (Gpat2)
3. Transport: LPA(18:3(6Z,9Z,12Z)/0:0) [Mitochondrial Outer Membrane] => LPA(18:3(6Z,9Z,12Z)/0:0) [Endoplasmic Reticulum Membrane]
4. LPA(18:3(6Z,9Z,12Z)/0:0) + Eicosatetraenoyl-CoA => Coenzyme A + PA(18:3(6Z,9Z,12Z)/20:4(8Z,11Z,14Z,17Z)); enzyme: 1-acylglycerol-3-phosphate O-acyltransferase 1
5. Water + PA(18:3(6Z,9Z,12Z)/20:4(8Z,11Z,14Z,17Z)) => Phosphate + DG(18:3(6Z,9Z,12Z)/20:4(8Z,11Z,14Z,17Z)/0:0); enzyme: Lipin 2
6. Eicosatetraenoyl-CoA + DG(18:3(6Z,9Z,12Z)/20:4(8Z,11Z,14Z,17Z)/0:0) => TG(18:3(6Z,9Z,12Z)/20:4(8Z,11Z,14Z,17Z)/20:4(8Z,11Z,14Z,17Z)) + Coenzyme A; enzyme: Diacylglycerol O-acyltransferase (Dgat1)

Linked pathways
Glycolysis via Dihydroxyacetone phosphate

Proteins
Glycerol-3-phosphate dehydrogenase [NAD(+)] (Gpd1l, D3ZAP9); Glycerol-3-phosphate acyltransferase 2, mitochondrial (Gpat2, D3ZI76); 1-acylglycerol-3-phosphate O-acyltransferase 1; Lipin 2; Diacylglycerol O-acyltransferase 1 (Dgat1, Q9ERM3)

Metabolites
Coenzyme A; DG(18:3(6Z,9Z,12Z)/20:4(8Z,11Z,14Z,17Z)/0:0); Dihydroxyacetone phosphate; Eicosatetraenoyl-CoA; Glycerol 3-phosphate; Hydrogen Ion; LPA(18:3(6Z,9Z,12Z)/0:0); NAD; NADH; PA(18:3(6Z,9Z,12Z)/20:4(8Z,11Z,14Z,17Z)); Phosphate; TG(18:3(6Z,9Z,12Z)/20:4(8Z,11Z,14Z,17Z)/20:4(8Z,11Z,14Z,17Z)); Water; gamma-Linolenoyl-CoA

Pathway: De Novo Triacylglycerol Biosynthesis TG(18:3(6Z,9Z,12Z)/20:4(8Z,11Z,14Z,17Z)/20:4(8Z,11Z,14Z,17Z)) (SMP0091028, PW092048)